One subsystem of AGORA2 Escherichia coli O26 H11 str CVM10030, a genome-scale metabolic model of Escherichia coli O26 H11 str CVM10030, version 2.01: 1136 reactions (part 3 of 6).

reaction | equation | compartment | EC | gene rule | PMID
Copper export via ATPase, periplasmatic | ATP [cytosol] + Cu2+ [cytosol] + H2O [cytosol] -> ADP [cytosol] + Cu2+ [periplasm] + H+ [cytosol] + phosphate [cytosol] | several | - | - | -
cerivastatin-M1-glucuronide diffusion extracellular to periplasm | cerivastatin-M1-glucuronide [extracellular space] <-> cerivastatin-M1-glucuronide [periplasm] | several | - | - | -
Glucuronate transport in via proton symport cerivastatin-M1-glucuronide, periplasmatic | cerivastatin-M1-glucuronide [periplasm] + H+ [periplasm] -> cerivastatin-M1-glucuronide [cytosol] + H+ [cytosol] | several | - | - | -
cerivastatin-M23-glucuronide diffusion extracellular to periplasm | cerivastatin-M23-glucuronide [extracellular space] <-> cerivastatin-M23-glucuronide [periplasm] | several | - | - | -
Glucuronate transport in via proton symport cerivastatin-M23-glucuronide, periplasmatic | cerivastatin-M23-glucuronide [periplasm] + H+ [periplasm] -> cerivastatin-M23-glucuronide [cytosol] + H+ [cytosol] | several | - | - | -
Cyanate diffusion extracellular to periplasm | Cyanate [extracellular space] <-> Cyanate [periplasm] | several | - | - | -
Cyanate transport via proton symport, periplasmatic | Cyanate [periplasm] + H+ [periplasm] -> Cyanate [cytosol] + H+ [cytosol] | several | - | - | -
Cytidine diffusion extracellular to periplasm | Cytidine [extracellular space] <-> Cytidine [periplasm] | several | - | - | -
cytidine transport in via proton symport, periplasmatic | Cytidine [periplasm] + H+ [periplasm] -> Cytidine [cytosol] + H+ [cytosol] | several | - | - | -
Cytidine Transport in via Sodium Symport, periplasmatic | Cytidine [periplasm] + Sodium [periplasm] -> Cytidine [cytosol] + Sodium [cytosol] | several | - | - | -
Clonazepam diffusion extracellular to periplasm | Clonazepam [extracellular space] <-> Clonazepam [periplasm] | several | - | - | -
Deaminated Amiodarone Glucuronide (M14) diffusion extracellular to periplasm | Deaminated Amiodarone Glucuronide (M14) [extracellular space] <-> Deaminated Amiodarone Glucuronide (M14) [periplasm] | several | - | - | -
Glucuronate transport in via proton symport Deaminated Amiodarone Glucuronide (M14), periplasmatic | Deaminated Amiodarone Glucuronide (M14) [periplasm] + H+ [periplasm] -> Deaminated Amiodarone Glucuronide (M14) [cytosol] + H+ [cytosol] | several | - | - | -
beta-glucuronidase reaction product export Deaminated Amiodarone (M5), periplasmatic | Deaminated Amiodarone (M5) [cytosol] -> Deaminated Amiodarone (M5) [periplasm] | several | - | - | -
Deaminated Amiodarone (M5) diffusion extracellular to periplasm | Deaminated Amiodarone (M5) [extracellular space] <-> Deaminated Amiodarone (M5) [periplasm] | several | - | - | -
2-deoxyadenosine diffusion extracellular to periplasm | 2-deoxyadenosine [extracellular space] <-> 2-deoxyadenosine [periplasm] | several | - | - | -
deoxyadenosine transport in via proton symport reversible, periplasmatic | 2-deoxyadenosine [periplasm] + H+ [periplasm] <-> 2-deoxyadenosine [cytosol] + H+ [cytosol] | several | - | - | -
Diclofenac Acyl Glucuronide diffusion extracellular to periplasm | Diclofenac Acyl Glucuronide [extracellular space] <-> Diclofenac Acyl Glucuronide [periplasm] | several | - | - | -
Glucuronate transport in via proton symport Diclofenac Acyl Glucuronide, periplasmatic | Diclofenac Acyl Glucuronide [periplasm] + H+ [periplasm] -> Diclofenac Acyl Glucuronide [cytosol] + H+ [cytosol] | several | - | - | -
beta-glucuronidase reaction product export Diclofenac, periplasmatic | Diclofenac [cytosol] -> Diclofenac [periplasm] | several | - | - | -
Diclofenac diffusion extracellular to periplasm | Diclofenac [extracellular space] <-> Diclofenac [periplasm] | several | - | - | -
Deoxycytidine diffusion extracellular to periplasm | Deoxycytidine [extracellular space] <-> Deoxycytidine [periplasm] | several | - | - | -
deoxycytidine transport in via proton symport reversible, periplasmatic | Deoxycytidine [periplasm] + H+ [periplasm] <-> Deoxycytidine [cytosol] + H+ [cytosol] | several | - | - | -
Di-N-Desethylamiodarone Glucuronide Conjugate (DDEA_Glc)  diffusion extracellular to periplasm | Di-N-Desethylamiodarone Glucuronide Conjugate (DDEA_Glc) [extracellular space] <-> Di-N-Desethylamiodarone Glucuronide Conjugate (DDEA_Glc) [periplasm] | several | - | - | -
Glucuronate transport in via proton symport Di-N-Desethylamiodarone Glucuronide Conjugate (DDEA_Glc), periplasmatic | Di-N-Desethylamiodarone Glucuronide Conjugate (DDEA_Glc) [periplasm] + H+ [periplasm] -> Di-N-Desethylamiodarone Glucuronide Conjugate (DDEA_Glc) [cytosol] + H+ [cytosol] | several | - | - | -
beta-glucuronidase reaction product export Di-N-Desethylamiodarone (DDEA), periplasmatic | Di-N-Desethylamiodarone (DDEA) [cytosol] -> Di-N-Desethylamiodarone (DDEA) [periplasm] | several | - | - | -
Di-N-Desethylamiodarone (DDEA)  diffusion extracellular to periplasm | Di-N-Desethylamiodarone (DDEA) [extracellular space] <-> Di-N-Desethylamiodarone (DDEA) [periplasm] | several | - | - | -
Desmethylastemozole Glucuronide diffusion extracellular to periplasm | Desmethylastemozole Glucuronide [extracellular space] <-> Desmethylastemozole Glucuronide [periplasm] | several | - | - | -
Glucuronate transport in via proton symport Desmethylastemozole Glucuronide, periplasmatic | Desmethylastemozole Glucuronide [periplasm] + H+ [periplasm] -> Desmethylastemozole Glucuronide [cytosol] + H+ [cytosol] | several | - | - | -
beta-glucuronidase reaction product export Desmethylastemizole, periplasmatic | Desmethylastemizole [cytosol] -> Desmethylastemizole [periplasm] | several | - | - | -
Desmethylastemizole diffusion extracellular to periplasm | Desmethylastemizole [extracellular space] <-> Desmethylastemizole [periplasm] | several | - | - | -
Gemcitabine diffusion extracellular to periplasm | Gemcitabine [extracellular space] <-> Gemcitabine [periplasm] | several | - | - | -
Cytidine Deaminase (Gemcitabine), periplasmatic | Gemcitabine + H2O + H+ -> 2,2-Difluorodeoxyuridine + Ammonium | periplasm | - | - | -
2,2-Difluorodeoxyuridine diffusion extracellular to periplasm | 2,2-Difluorodeoxyuridine [extracellular space] <-> 2,2-Difluorodeoxyuridine [periplasm] | several | - | - | -
Deoxyguanosine diffusion extracellular to periplasm | Deoxyguanosine [extracellular space] <-> Deoxyguanosine [periplasm] | several | - | - | -
deoxyguanosine transport in via proton symport, periplasmatic | Deoxyguanosine [periplasm] + H+ [periplasm] -> Deoxyguanosine [cytosol] + H+ [cytosol] | several | - | - | -
5,6-Dihydro-5-fluorouracil diffusion extracellular to periplasm | 5,6-Dihydro-5-fluorouracil [extracellular space] <-> 5,6-Dihydro-5-fluorouracil [periplasm] | several | - | - | -
5,6-Dihydro 5-Fluoro Uracil Transport via Faciliated Diffusion, periplasmatic | 5,6-Dihydro-5-fluorouracil [periplasm] <-> 5,6-Dihydro-5-fluorouracil [cytosol] | several | - | - | -
2,3-dihydroxicinnamic acid diffusion extracellular to periplasm | 2,3-dihydroxicinnamic acid [extracellular space] <-> 2,3-dihydroxicinnamic acid [periplasm] | several | - | - | -
2,3-dihydroxicinnamic acid transport in via proton symport reversible, periplasmatic | 2,3-dihydroxicinnamic acid [periplasm] + H+ [periplasm] <-> 2,3-dihydroxicinnamic acid [cytosol] + H+ [cytosol] | several | - | - | -
3-(2,3-Dihydroxyphenyl)propanoate diffusion extracellular to periplasm | 3-(2,3-Dihydroxyphenyl)propanoate [extracellular space] <-> 3-(2,3-Dihydroxyphenyl)propanoate [periplasm] | several | - | - | -
3-(2,3-Dihydroxyphenyl)propanoate transport in via proton symport reversible, periplasmatic | 3-(2,3-Dihydroxyphenyl)propanoate [periplasm] + H+ [periplasm] <-> 3-(2,3-Dihydroxyphenyl)propanoate [cytosol] + H+ [cytosol] | several | - | - | -
Digoxin 16-Glucuronide diffusion extracellular to periplasm | Digoxin 16-Glucuronide [extracellular space] <-> Digoxin 16-Glucuronide [periplasm] | several | - | - | -
Glucuronate transport in via proton symport Digoxin 16-Glucuronide, periplasmatic | Digoxin 16-Glucuronide [periplasm] + H+ [periplasm] -> Digoxin 16-Glucuronide [cytosol] + H+ [cytosol] | several | - | - | -
beta-glucuronidase reaction product export Digoxin, periplasmatic | Digoxin [cytosol] -> Digoxin [periplasm] | several | - | - | -
Digoxin diffusion extracellular to periplasm | Digoxin [extracellular space] <-> Digoxin [periplasm] | several | - | - | -
Deoxyinosine diffusion extracellular to periplasm | Deoxyinosine [extracellular space] <-> Deoxyinosine [periplasm] | several | - | - | -
deoxyinosine transport in via proton symport, periplasmatic | Deoxyinosine [periplasm] + H+ [periplasm] -> Deoxyinosine [cytosol] + H+ [cytosol] | several | - | - | -
Deleobuvir Glucuronide diffusion extracellular to periplasm | Deleobuvir Glucuronide [extracellular space] <-> Deleobuvir Glucuronide [periplasm] | several | - | - | -
Glucuronate transport in via proton symport Deleobuvir Glucuronide, periplasmatic | Deleobuvir Glucuronide [periplasm] + H+ [periplasm] -> Deleobuvir Glucuronide [cytosol] + H+ [cytosol] | several | - | - | -
beta-glucuronidase reaction product export Deleobuvir, periplasmatic | Deleobuvir [cytosol] -> Deleobuvir [periplasm] | several | - | - | -
Deleobuvir diffusion extracellular to periplasm | Deleobuvir [extracellular space] <-> Deleobuvir [periplasm] | several | - | - | -
Dimethylamine diffusion extracellular to periplasm | Dimethylamine [extracellular space] <-> Dimethylamine [periplasm] | several | - | - | -
Dimethylamine transport via proton symport, reversible, periplasmatic | Dimethylamine [periplasm] + H+ [periplasm] <-> Dimethylamine [cytosol] + H+ [cytosol] | several | - | - | -
Dimethyl sulfoxide diffusion extracellular to periplasm | Dimethyl sulfoxide [extracellular space] <-> Dimethyl sulfoxide [periplasm] | several | - | - | -
Dimethyl sulfide diffusion extracellular to periplasm | Dimethyl sulfide [extracellular space] <-> Dimethyl sulfide [periplasm] | several | - | - | -
beta-glucuronidase reaction product export 5-O-Desmethyl Donepezil, periplasmatic | 5-O-Desmethyl Donepezil [cytosol] -> 5-O-Desmethyl Donepezil [periplasm] | several | - | - | -
5-O-Desmethyl Donepezil diffusion extracellular to periplasm | 5-O-Desmethyl Donepezil [extracellular space] <-> 5-O-Desmethyl Donepezil [periplasm] | several | - | - | -
beta-glucuronidase reaction product export 6-O-Desmethyldonepezil, periplasmatic | 6-O-Desmethyldonepezil [cytosol] -> 6-O-Desmethyldonepezil [periplasm] | several | - | - | -
6-O-Desmethyldonepezil diffusion extracellular to periplasm | 6-O-Desmethyldonepezil [extracellular space] <-> 6-O-Desmethyldonepezil [periplasm] | several | - | - | -
Donepezil Metabolite M11 diffusion extracellular to periplasm | Donepezil Metabolite M11 [extracellular space] <-> Donepezil Metabolite M11 [periplasm] | several | - | - | -
Glucuronate transport in via proton symport Donepezil Metabolite M11, periplasmatic | Donepezil Metabolite M11 [periplasm] + H+ [periplasm] -> Donepezil Metabolite M11 [cytosol] + H+ [cytosol] | several | - | - | -
Donepezil Metabolite M12 diffusion extracellular to periplasm | Donepezil Metabolite M12 [extracellular space] <-> Donepezil Metabolite M12 [periplasm] | several | - | - | -
Glucuronate transport in via proton symport Donepezil Metabolite M12, periplasmatic | Donepezil Metabolite M12 [periplasm] + H+ [periplasm] -> Donepezil Metabolite M12 [cytosol] + H+ [cytosol] | several | - | - | -
Donepezil Metabolite M13 diffusion extracellular to periplasm | Donepezil Metabolite M13 [extracellular space] <-> Donepezil Metabolite M13 [periplasm] | several | - | - | -
Glucuronate transport in via proton symport Donepezil Metabolite M13, periplasmatic | Donepezil Metabolite M13 [periplasm] + H+ [periplasm] -> Donepezil Metabolite M13 [cytosol] + H+ [cytosol] | several | - | - | -
Donepezil Metabolite M14 diffusion extracellular to periplasm | Donepezil Metabolite M14 [extracellular space] <-> Donepezil Metabolite M14 [periplasm] | several | - | - | -
Glucuronate transport in via proton symport Donepezil Metabolite M14, periplasmatic | Donepezil Metabolite M14 [periplasm] + H+ [periplasm] -> Donepezil Metabolite M14 [cytosol] + H+ [cytosol] | several | - | - | -
beta-glucuronidase reaction product export Donepezil Metabolite M9, periplasmatic | Donepezil Metabolite M9 [cytosol] -> Donepezil Metabolite M9 [periplasm] | several | - | - | -
Donepezil Metabolite M9 diffusion extracellular to periplasm | Donepezil Metabolite M9 [extracellular space] <-> Donepezil Metabolite M9 [periplasm] | several | - | - | -
Etravarine Dihydroxylated Glucuronide diffusion extracellular to periplasm | Etravarine Dihydroxylated Glucuronide [extracellular space] <-> Etravarine Dihydroxylated Glucuronide [periplasm] | several | - | - | -
Glucuronate transport in via proton symport Etravarine Dihydroxylated Glucuronide, periplasmatic | Etravarine Dihydroxylated Glucuronide [periplasm] + H+ [periplasm] -> Etravarine Dihydroxylated Glucuronide [cytosol] + H+ [cytosol] | several | - | - | -
beta-glucuronidase reaction product export Etravarine Dihydroxylated (M4  M5  M6), periplasmatic | Etravarine Dihydroxylated (M4, M5, M6) [cytosol] -> Etravarine Dihydroxylated (M4, M5, M6) [periplasm] | several | - | - | -
Etravarine Dihydroxylated (M4, M5, M6) diffusion extracellular to periplasm | Etravarine Dihydroxylated (M4, M5, M6) [extracellular space] <-> Etravarine Dihydroxylated (M4, M5, M6) [periplasm] | several | - | - | -
Dihydroxyvoriconazole Glucuronide diffusion extracellular to periplasm | Dihydroxyvoriconazole Glucuronide [extracellular space] <-> Dihydroxyvoriconazole Glucuronide [periplasm] | several | - | - | -
Glucuronate transport in via proton symport Dihydroxyvoriconazole Glucuronide, periplasmatic | Dihydroxyvoriconazole Glucuronide [periplasm] + H+ [periplasm] -> Dihydroxyvoriconazole Glucuronide [cytosol] + H+ [cytosol] | several | - | - | -
beta-glucuronidase reaction product export Dihydroxyvoriconazole, periplasmatic | Dihydroxyvoriconazole [cytosol] -> Dihydroxyvoriconazole [periplasm] | several | - | - | -
Dihydroxyvoriconazole diffusion extracellular to periplasm | Dihydroxyvoriconazole [extracellular space] <-> Dihydroxyvoriconazole [periplasm] | several | - | - | -
2-deoxy-D-ribose diffusion extracellular to periplasm | 2-deoxy-D-ribose [extracellular space] <-> 2-deoxy-D-ribose [periplasm] | several | - | - | -
Deoxyribose transport via ABC system, periplasmatic | ATP [cytosol] + 2-deoxy-D-ribose [periplasm] + H2O [cytosol] -> ADP [cytosol] + 2-deoxy-D-ribose [cytosol] + H+ [cytosol] + phosphate [cytosol] | several | - | - | -
Deoxyuridine diffusion extracellular to periplasm | Deoxyuridine [extracellular space] <-> Deoxyuridine [periplasm] | several | - | - | -
deoxyuridine transport in via proton symport, periplasmatic | Deoxyuridine [periplasm] + H+ [periplasm] -> Deoxyuridine [cytosol] + H+ [cytosol] | several | - | - | -
Dextrorphan O-Glucuronide diffusion extracellular to periplasm | Dextrorphan O-Glucuronide [extracellular space] <-> Dextrorphan O-Glucuronide [periplasm] | several | - | - | -
Glucuronate transport in via proton symport Dextrorphan O-Glucuronide, periplasmatic | Dextrorphan O-Glucuronide [periplasm] + H+ [periplasm] -> Dextrorphan O-Glucuronide [cytosol] + H+ [cytosol] | several | - | - | -
beta-glucuronidase reaction product export Dextrorphan, periplasmatic | Dextrorphan [cytosol] -> Dextrorphan [periplasm] | several | - | - | -
Dextrorphan diffusion extracellular to periplasm | Dextrorphan [extracellular space] <-> Dextrorphan [periplasm] | several | - | - | -
Efavirenz Glucuronide diffusion extracellular to periplasm | Efavirenz Glucuronide [extracellular space] <-> Efavirenz Glucuronide [periplasm] | several | - | - | -
Glucuronate transport in via proton symport Efavirenz Glucuronide, periplasmatic | Efavirenz Glucuronide [periplasm] + H+ [periplasm] -> Efavirenz Glucuronide [cytosol] + H+ [cytosol] | several | - | - | -
beta-glucuronidase reaction product export Efavirenz, periplasmatic | Efavirenz [cytosol] -> Efavirenz [periplasm] | several | - | - | -
Efavirenz diffusion extracellular to periplasm | Efavirenz [extracellular space] <-> Efavirenz [periplasm] | several | - | - | -
Eltrombopag Glucuronide (M2) diffusion extracellular to periplasm | Eltrombopag Glucuronide (M2) [extracellular space] <-> Eltrombopag Glucuronide (M2) [periplasm] | several | - | - | -
Glucuronate transport in via proton symport Eltrombopag Glucuronide (M2), periplasmatic | Eltrombopag Glucuronide (M2) [periplasm] + H+ [periplasm] -> Eltrombopag Glucuronide (M2) [cytosol] + H+ [cytosol] | several | - | - | -
Eltrombopag M3 (Glucuronide Conjugate) diffusion extracellular to periplasm | Eltrombopag M3 (Glucuronide Conjugate) [extracellular space] <-> Eltrombopag M3 (Glucuronide Conjugate) [periplasm] | several | - | - | -
Glucuronate transport in via proton symport Eltrombopag M3 (Glucuronide Conjugate), periplasmatic | Eltrombopag M3 (Glucuronide Conjugate) [periplasm] + H+ [periplasm] -> Eltrombopag M3 (Glucuronide Conjugate) [cytosol] + H+ [cytosol] | several | - | - | -
Eltrombopag M4 (Glucuronide Conjugate) diffusion extracellular to periplasm | Eltrombopag M4 (Glucuronide Conjugate) [extracellular space] <-> Eltrombopag M4 (Glucuronide Conjugate) [periplasm] | several | - | - | -
Glucuronate transport in via proton symport Eltrombopag M4 (Glucuronide Conjugate), periplasmatic | Eltrombopag M4 (Glucuronide Conjugate) [periplasm] + H+ [periplasm] -> Eltrombopag M4 (Glucuronide Conjugate) [cytosol] + H+ [cytosol] | several | - | - | -
beta-glucuronidase reaction product export Eltrombopag, periplasmatic | Eltrombopag [cytosol] -> Eltrombopag [periplasm] | several | - | - | -
Eltrombopag diffusion extracellular to periplasm | Eltrombopag [extracellular space] <-> Eltrombopag [periplasm] | several | - | - | -
17beta-estradiol 3-glucosiduronic acid diffusion extracellular to periplasm | 17beta-estradiol 3-glucosiduronic acid [extracellular space] <-> 17beta-estradiol 3-glucosiduronic acid [periplasm] | several | - | - | -
Glucuronate transport in via proton symport estradiol-17-glucuronide, periplasmatic | 17beta-estradiol 3-glucosiduronic acid [periplasm] + H+ [periplasm] -> 17beta-estradiol 3-glucosiduronic acid [cytosol] + H+ [cytosol] | several | - | - | -
beta-glucuronidase reaction product export estradiol, periplasmatic | Estradiol c [cytosol] -> Estradiol c [periplasm] | several | - | - | -
estradiol diffusion extracellular to periplasm | Estradiol c [extracellular space] <-> Estradiol c [periplasm] | several | - | - | -
16-Glucuronide-estriol diffusion extracellular to periplasm | 16-Glucuronide-estriol [extracellular space] <-> 16-Glucuronide-estriol [periplasm] | several | - | - | -
Glucuronate transport in via proton symport estriol-16-glucuronide, periplasmatic | 16-Glucuronide-estriol [periplasm] + H+ [periplasm] -> 16-Glucuronide-estriol [cytosol] + H+ [cytosol] | several | - | - | -
beta-glucuronidase reaction product export estriol, periplasmatic | Estriol c [cytosol] -> Estriol c [periplasm] | several | - | - | -
estriol diffusion extracellular to periplasm | Estriol c [extracellular space] <-> Estriol c [periplasm] | several | - | - | -
estrone 3-glucosiduronic acid diffusion extracellular to periplasm | estrone 3-glucosiduronic acid [extracellular space] <-> estrone 3-glucosiduronic acid [periplasm] | several | - | - | -
Glucuronate transport in via proton symport Estrone-3-glucuronide, periplasmatic | estrone 3-glucosiduronic acid [periplasm] + H+ [periplasm] -> estrone 3-glucosiduronic acid [cytosol] + H+ [cytosol] | several | - | - | -
estrone diffusion extracellular to periplasm | Estrone cytosol [extracellular space] <-> Estrone cytosol [periplasm] | several | - | - | -
beta-glucuronidase reaction product export estrone, periplasmatic | Estrone cytosol [cytosol] -> Estrone cytosol [periplasm] | several | - | - | -
etha[c] diffusion extracellular to periplasm | Ethanolamine [extracellular space] <-> Ethanolamine [periplasm] | several | - | - | -
Ethanolamine transport in via proton symport, periplasmatic | Ethanolamine [periplasm] + H+ [periplasm] -> Ethanolamine [cytosol] + H+ [cytosol] | several | - | - | -
ethanesulfonate diffusion extracellular to periplasm | ethanesulfonate [extracellular space] <-> ethanesulfonate [periplasm] | several | - | - | -
ethanesulfonate transport via ABC system, periplasmatic | ATP [cytosol] + ethanesulfonate [periplasm] + H2O [cytosol] -> ADP [cytosol] + ethanesulfonate [cytosol] + H+ [cytosol] + phosphate [cytosol] | several | - | - | -
ethanol diffusion extracellular to periplasm | Ethanol [extracellular space] <-> Ethanol [periplasm] | several | - | - | -
ethanol reversible transport via proton symport, periplasmatic | Ethanol [periplasm] + H+ [periplasm] <-> Ethanol [cytosol] + H+ [cytosol] | several | - | - | -
Ezetimibe Glucuronide diffusion extracellular to periplasm | Ezetimibe Glucuronide [extracellular space] <-> Ezetimibe Glucuronide [periplasm] | several | - | - | -
Glucuronate transport in via proton symport Ezetimibe Glucuronide, periplasmatic | Ezetimibe Glucuronide [periplasm] + H+ [periplasm] -> Ezetimibe Glucuronide [cytosol] + H+ [cytosol] | several | - | - | -
beta-glucuronidase reaction product export Ezetimibe, periplasmatic | Ezetimibe [cytosol] -> Ezetimibe [periplasm] | several | - | - | -
Ezetimibe diffusion extracellular to periplasm | Ezetimibe [extracellular space] <-> Ezetimibe [periplasm] | several | - | - | -
formaldehyde diffusion extracellular to periplasm | formaldehyde [extracellular space] <-> formaldehyde [periplasm] | several | - | - | -
Free Diffusion, periplasmatic | formaldehyde [periplasm] <-> formaldehyde [cytosol] | several | - | - | -
5-Fluorocytosine diffusion extracellular to periplasm | 5-Fluorocytosine [extracellular space] <-> 5-Fluorocytosine [periplasm] | several | - | - | -
5-fluorocytosine transport via Faciliated Diffusion, periplasmatic | 5-Fluorocytosine [periplasm] <-> 5-Fluorocytosine [cytosol] | several | - | - | -
Fe2+ diffusion extracellular to periplasm | Fe2+ [extracellular space] <-> Fe2+ [periplasm] | several | - | - | -
iron (II) transport via ABC system, periplasmatic | ATP [cytosol] + Fe2+ [periplasm] + H2O [cytosol] -> ADP [cytosol] + Fe2+ [cytosol] + H+ [cytosol] + phosphate [cytosol] | several | - | - | -
Fe3+ diffusion extracellular to periplasm | Fe3+ [extracellular space] <-> Fe3+ [periplasm] | several | - | - | -
iron (III) transport via ABC system, periplasmatic | ATP [cytosol] + Fe3+ [periplasm] + H2O [cytosol] -> ADP [cytosol] + Fe3+ [cytosol] + H+ [cytosol] + phosphate [cytosol] | several | 3.6.3.30 | - | -
iron III transport, periplasmatic | Fe3+ [periplasm] -> Fe3+ [cytosol] | several | - | - | -
Ferrichrome diffusion extracellular to periplasm | Ferrichrome [extracellular space] <-> Ferrichrome [periplasm] | several | - | - | -
Ferrichrome transport via ABC module, periplasmatic | ATP [cytosol] + Ferrichrome [periplasm] + H2O [cytosol] -> ADP [cytosol] + Ferrichrome [cytosol] + H+ [cytosol] + phosphate [cytosol] | several | 3.6.3.34 | - | -
Folate secretion, periplasmatic | Folate [cytosol] -> Folate [periplasm] | several | - | - | -
Folate diffusion extracellular to periplasm | Folate [extracellular space] <-> Folate [periplasm] | several | - | - | -
Formate diffusion extracellular to periplasm | Formate [extracellular space] <-> Formate [periplasm] | several | - | - | -
formate transport in via proton symport, periplasmatic | Formate [periplasm] + H+ [periplasm] <-> Formate [cytosol] + H+ [cytosol] | several | - | - | -
D-Fructuronate diffusion extracellular to periplasm | D-Fructuronate [extracellular space] <-> D-Fructuronate [periplasm] | several | - | - | -
D-fructuronate transport via proton symport, reversible, periplasmatic | D-Fructuronate [periplasm] + H+ [periplasm] <-> D-Fructuronate [cytosol] + H+ [cytosol] | several | - | - | -
D-Fructose diffusion extracellular to periplasm | D-Fructose [extracellular space] <-> D-Fructose [periplasm] | several | - | - | -
D-fructose transport via PEP:Pyr PTS, periplasmatic | D-Fructose [periplasm] + Phosphoenolpyruvate [cytosol] -> D-Fructose 1-phosphate [cytosol] + Pyruvate [cytosol] | several | - | - | -
L-Fucose 1-phosphate diffusion extracellular to periplasm | L-Fucose 1-phosphate [extracellular space] <-> L-Fucose 1-phosphate [periplasm] | several | - | - | -
Fucose 1-phosphate transport via phosphate antiport, periplasmatic | L-Fucose 1-phosphate [periplasm] + 2 phosphate [cytosol] <-> L-Fucose 1-phosphate [cytosol] + 2 phosphate [periplasm] | several | - | - | -
Fumarate diffusion extracellular to periplasm | Fumarate [extracellular space] <-> Fumarate [periplasm] | several | - | - | -
Fumarate transport via proton symport (2 H), periplasmatic | Fumarate [periplasm] + 2 H+ [periplasm] -> Fumarate [cytosol] + 2 H+ [cytosol] | several | - | - | -
Fumarate transport via diffusion, periplasmatic | Fumarate [cytosol] <-> Fumarate [periplasm] | several | - | - | -
fumarate irreversible transport via symport, periplasmatic | Fumarate [periplasm] + H+ [periplasm] -> Fumarate [cytosol] + H+ [cytosol] | several | - | - | -
fluvstatin-glucuronide diffusion extracellular to periplasm | fluvstatin-glucuronide [extracellular space] <-> fluvstatin-glucuronide [periplasm] | several | - | - | -
Glucuronate transport in via proton symport fluvstatin-glucuronide, periplasmatic | fluvstatin-glucuronide [periplasm] + H+ [periplasm] -> fluvstatin-glucuronide [cytosol] + H+ [cytosol] | several | - | - | -
des-isopropyl-dihydro-fluvastatin-tetranor-glucuronide diffusion extracellular to periplasm | des-isopropyl-dihydro-fluvastatin-tetranor-glucuronide [extracellular space] <-> des-isopropyl-dihydro-fluvastatin-tetranor-glucuronide [periplasm] | several | - | - | -
Glucuronate transport in via proton symport des-isopropyl-dihydro-fluvastatin-tetranor-glucuronide, periplasmatic | des-isopropyl-dihydro-fluvastatin-tetranor-glucuronide [periplasm] + H+ [periplasm] -> des-isopropyl-dihydro-fluvastatin-tetranor-glucuronide [cytosol] + H+ [cytosol] | several | - | - | -
beta-glucuronidase reaction product export des-isopropyl-dihydro-fluvastatin-tetranor, periplasmatic | des-isopropyl-dihydro-fluvastatin-tetranor [cytosol] -> des-isopropyl-dihydro-fluvastatin-tetranor [periplasm] | several | - | - | -
des-isopropyl-dihydro-fluvastatin-tetranor diffusion extracellular to periplasm | des-isopropyl-dihydro-fluvastatin-tetranor [extracellular space] <-> des-isopropyl-dihydro-fluvastatin-tetranor [periplasm] | several | - | - | -
beta-glucuronidase reaction product export fluvastatin, periplasmatic | fluvastatin [cytosol] -> fluvastatin [periplasm] | several | - | - | -
fluvastatin diffusion extracellular to periplasm | fluvastatin [extracellular space] <-> fluvastatin [periplasm] | several | - | - | -
D-Glucose 6-phosphate diffusion extracellular to periplasm | D-Glucose 6-phosphate [extracellular space] <-> D-Glucose 6-phosphate [periplasm] | several | - | - | -
Glucose-6-phosphate transport via phosphate antiport, periplasmatic | D-Glucose 6-phosphate [periplasm] + 2 phosphate [cytosol] -> D-Glucose 6-phosphate [cytosol] + 2 phosphate [periplasm] | several | - | - | -
D-Galactonate diffusion extracellular to periplasm | D-Galactonate [extracellular space] <-> D-Galactonate [periplasm] | several | - | - | -
D-galactonate transport via proton symport, reversible, periplasmatic | D-Galactonate [periplasm] + H+ [periplasm] <-> D-Galactonate [cytosol] + H+ [cytosol] | several | - | - | -
D-Galactarate diffusion extracellular to periplasm | D-Galactarate [extracellular space] <-> D-Galactarate [periplasm] | several | - | - | -
galactarate transport in via proton symport, periplasmatic | D-Galactarate [periplasm] + H+ [periplasm] <-> D-Galactarate [cytosol] + H+ [cytosol] | several | - | - | -
galactitol diffusion extracellular to periplasm | galactitol [extracellular space] <-> galactitol [periplasm] | several | - | - | -
Galactitol transport via PEP:Pyr PTS, periplasmatic | galactitol [periplasm] + Phosphoenolpyruvate [cytosol] -> Galactitol 1-phosphate [cytosol] + Pyruvate [cytosol] | several | - | - | -
galacturonate transport in via proton symport, periplasmatic | D-Galacturonate [cytosol] + H+ [cytosol] <-> D-Galacturonate [periplasm] + H+ [periplasm] | several | - | - | -
D-Galacturonate diffusion extracellular to periplasm | D-Galacturonate [extracellular space] <-> D-Galacturonate [periplasm] | several | - | - | -
D-Galactose diffusion extracellular to periplasm | D-Galactose [extracellular space] <-> D-Galactose [periplasm] | several | - | - | -
D-galactose transport via ABC system, periplasmatic | ATP [cytosol] + D-Galactose [periplasm] + H2O [cytosol] -> ADP [cytosol] + D-Galactose [cytosol] + H+ [cytosol] + phosphate [cytosol] | several | 3.6.3.17 | - | -
Galactose Transport (Uniport), periplasmatic | D-Galactose [periplasm] <-> D-Galactose [cytosol] | several | - | - | -
D-Galactose Transport via Proton Symport, periplasmatic | D-Galactose [periplasm] + 2 H+ [periplasm] -> D-Galactose [cytosol] + 2 H+ [cytosol] | several | - | - | -
D-Glucosamine diffusion extracellular to periplasm | D-Glucosamine [extracellular space] <-> D-Glucosamine [periplasm] | several | - | - | -
D-glucosamine transport via PEP:Pyr PTS, periplasmatic | D-Glucosamine [periplasm] + Phosphoenolpyruvate [cytosol] -> D-Glucosamine 6-phosphate [cytosol] + Pyruvate [cytosol] | several | - | - | -
gamma-butyrobetaine transport, periplasmatic | gamma-butyrobetaine [cytosol] -> gamma-butyrobetaine [periplasm] | several | - | - | -
glucuronide-conjugate of 3-methoxy-acetaminophen diffusion extracellular to periplasm | glucuronide-conjugate of 3-methoxy-acetaminophen [extracellular space] <-> glucuronide-conjugate of 3-methoxy-acetaminophen [periplasm] | several | - | - | -
Glucuronate transport in via proton symport glucuronide-conjugate of 3-methoxy-acetaminophen, periplasmatic | glucuronide-conjugate of 3-methoxy-acetaminophen [periplasm] + H+ [periplasm] -> glucuronide-conjugate of 3-methoxy-acetaminophen [cytosol] + H+ [cytosol] | several | - | - | -
D-gluconate diffusion extracellular to periplasm | D-gluconate [extracellular space] <-> D-gluconate [periplasm] | several | - | - | -
D-gluconate transport via proton symport, reversible, periplasmatic | D-gluconate [periplasm] + H+ [periplasm] <-> D-gluconate [cytosol] + H+ [cytosol] | several | - | - | -
D-glucarate(2-) diffusion extracellular to periplasm | D-glucarate(2-) [extracellular space] <-> D-glucarate(2-) [periplasm] | several | - | - | -
glucarate transport in via proton symport, periplasmatic | D-glucarate(2-) [periplasm] + H+ [periplasm] <-> D-glucarate(2-) [cytosol] + H+ [cytosol] | several | - | - | -
D-glucuronate diffusion extracellular to periplasm | D-glucuronate [extracellular space] <-> D-glucuronate [periplasm] | several | - | - | -
glucuronate transport in via proton symport, periplasmatic | D-glucuronate [periplasm] + H+ [periplasm] <-> D-glucuronate [cytosol] + H+ [cytosol] | several | - | - | -
D-glucose diffusion extracellular to periplasm | D-glucose [extracellular space] <-> D-glucose [periplasm] | several | - | - | -
D-glucose transport via ABC system, periplasmatic | ATP [cytosol] + D-glucose [periplasm] + H2O [cytosol] -> ADP [cytosol] + D-glucose [cytosol] + H+ [cytosol] + phosphate [cytosol] | several | 3.6.3.17 | - | -
D-glucose transport via PEP:Pyr PTS, periplasmatic | D-glucose [periplasm] + Phosphoenolpyruvate [cytosol] -> D-Glucose 6-phosphate [cytosol] + Pyruvate [cytosol] | several | - | - | -
L-glutamine diffusion extracellular to periplasm | L-glutamine [extracellular space] <-> L-glutamine [periplasm] | several | - | - | -
L-glutamine transport via ABC system, periplasmatic | ATP [cytosol] + L-glutamine [periplasm] + H2O [cytosol] -> ADP [cytosol] + L-glutamine [cytosol] + H+ [cytosol] + phosphate [cytosol] | several | 3.6.3.21 | - | -
L-glutamine reversible transport via proton symport, periplasmatic | L-glutamine [periplasm] + H+ [periplasm] <-> L-glutamine [cytosol] + H+ [cytosol] | several | - | - | -
Galantamine Glucuronide diffusion extracellular to periplasm | Galantamine Glucuronide [extracellular space] <-> Galantamine Glucuronide [periplasm] | several | - | - | -
Glucuronate transport in via proton symport Galantamine Glucuronide, periplasmatic | Galantamine Glucuronide [periplasm] + H+ [periplasm] -> Galantamine Glucuronide [cytosol] + H+ [cytosol] | several | - | - | -
beta-glucuronidase reaction product export Galantamine, periplasmatic | Galantamine [cytosol] -> Galantamine [periplasm] | several | - | - | -
Galantamine diffusion extracellular to periplasm | Galantamine [extracellular space] <-> Galantamine [periplasm] | several | - | - | -
L-glutamate diffusion extracellular to periplasm | L-glutamate [extracellular space] <-> L-glutamate [periplasm] | several | - | - | -
L-glutamate transport via ABC system, periplasmatic | ATP [cytosol] + L-glutamate [periplasm] + H2O [cytosol] -> ADP [cytosol] + L-glutamate [cytosol] + H+ [cytosol] + phosphate [cytosol] | several | 3.6.3.21 | - | -
L-glutamate transport in via proton symport, periplasmatic | L-glutamate [periplasm] + H+ [periplasm] -> L-glutamate [cytosol] + H+ [cytosol] | several | - | - | -
Major Facilitator (Mfs) Tcdb:2.A.18.6.3, periplasmatic | L-glutamate [periplasm] + Sodium [periplasm] -> L-glutamate [cytosol] + Sodium [cytosol] | several | - | - | -
Glycyl-L-asparagine diffusion extracellular to periplasm | Glycyl-L-asparagine [extracellular space] <-> Glycyl-L-asparagine [periplasm] | several | - | - | -
Glycyl-L-asparagine transport via ABC system, periplasmatic | ATP [cytosol] + Glycyl-L-asparagine [periplasm] + H2O [cytosol] -> ADP [cytosol] + Glycyl-L-asparagine [cytosol] + H+ [cytosol] + phosphate [cytosol] | several | - | - | -

Subsystem: Transport, periplasmatic